One subsystem of output_orthofinder_from_UTI89 (PaulineGHG/aucomana), a genome-scale metabolic model of an organism or community that the file does not name: 5 reactions and 14 genes.

1. fumarate hydratase class II
   (S)-malate <=> H2O + fumarate  (cytosol)
   Genes: (SF1635) or (SF4101) or (SF1634)

2. fumarate reductase 13 kDa hydrophobic protein
   a menaquinol + fumarate <=> a menaquinone + succinate  (cytosol)
   Genes: (SF4311) or (SF4312) or (SF4310) or (SF4309)

3. succinyl-CoA synthetase
   succinate + CoA + ATP <=> succinyl-CoA + ADP + phosphate  (cytosol)
   Genes: (SF0568) or (SF0569) or (SF0568)

4. malate dehydrogenase
   (S)-malate + NAD+ <=> oxaloacetate + NADH + H+  (cytosol)
   Genes: (SF0751) or (SF3619) or (SF1746) or (SF3276)

5. putative electron transport protein YccM
   2 an oxidized ferredoxin [iron-sulfur] cluster + pyruvate + CoA <=> acetyl-CoA + CO2 + 2 a reduced ferredoxin [iron-sulfur] cluster + H+  (cytosol)
   Genes: SF0994

Subsystem: incomplete reductive TCA cycle